# Cardiolipin Biosynthesis CL(14:0/18:2(9Z,12Z)/18:1(9Z)/20:3(11Z,14Z,17Z)) (SMP0275552, PW277348)

Organism: Mus musculus
Category: Metabolite Pathway / Metabolic
Propagated by homology from PW202847

## Reactions among these elements
1. Dihydroxyacetone phosphate + NADH => Glycerol 3-phosphate + NAD; catalysed by Glycerol-3-phosphate dehydrogenase [NAD(+)], cytoplasmic (Gpd1)
2. CDP-DG(14:0/18:2(9Z,12Z)) + Glycerol 3-phosphate => PGP(14:0/18:2(9Z,12Z)) + Cytidine monophosphate; catalysed by CDP-diacylglycerol--glycerol-3-phosphate 3-phosphatidyltransferase, mitochondrial
3. Tetradecanoyl-CoA  + Glycerol 3-phosphate => Coenzyme A + LysoPA(14:0/0:0); catalysed by Glycerol-3-phosphate acyltransferase (Gpam), glycerol-3-phosphate acyltransferase
4. LysoPA(14:0/0:0) + Linoleoyl-CoA => Coenzyme A + PA(14:0/18:2(9Z,12Z)); catalysed by 1-Acyl-sn-glycerol-3-phosphate acyltransferase epsilon

## Proteins
Glycerol-3-phosphate dehydrogenase [NAD(+)], cytoplasmic (Gpd1, P13707); Glycerol-3-phosphate dehydrogenase [NAD(+)], cytoplasmic (Gpd1, Q5DTS5); 1-Acyl-sn-glycerol-3-phosphate acyltransferase epsilon (Agpat5, Q9D1E8); 1-acyl-sn-glycerol-3-phosphate acyltransferase epsilon (Agpat5, Q8CGN6); Phosphatidate cytidylyltransferase 2 (Cds2, Q99L43); Phosphatidate cytidylyltransferase 2 (Cds2, Q6NSU1); CDP-diacylglycerol--glycerol-3-phosphate 3-phosphatidyltransferase, mitochondrial (Pgs1, Q8BHF7); CDP-diacylglycerol--glycerol-3-phosphate 3-phosphatidyltransferase, mitochondrial (Pgs1, Q8R4R7); Phosphatidylglycerophosphatase and protein-tyrosine phosphatase 1 (Ptpmt1, Q66GT5); Phosphatidylglycerophosphatase and protein-tyrosine phosphatase 1 (Ptpmt1, Q9D622); Glycerol-3-phosphate acyltransferase; Cardiolipin synthase

## Genes in the diagram
Gpam, Crls1

## Metabolites
CDP-DG(14:0/18:2(9Z,12Z)); Coenzyme A; Cytidine monophosphate; Cytidine triphosphate; Dihydroxyacetone phosphate; Glycerol 3-phosphate; Hydrogen Ion; Linoleoyl-CoA; LysoPA(14:0/0:0); NAD; NADH; PA(14:0/18:2(9Z,12Z)); PG(16:0/16:0); PGP(14:0/18:2(9Z,12Z)); Phosphate; Pyrophosphate; Tetradecanoyl-CoA ; Water

## Description
Cardiolipin (CL) is an important component of the inner mitochondrial membrane where it constitutes about 20% of the total lipid composition. It is essential for the optimal function of numerous enzymes that are involved in mitochondrial energy metabolism (Wikipedia). Cardiolipin biosynthesis occurs mainly in the mitochondria, but there also exists an alternative synthesis route for CDP-diacylglycerol that takes place in the endoplasmic reticulum. This second route may supplement this pathway. All membrane-localized enzymes are coloured dark green in the image. First, dihydroxyacetone phosphate (or glycerone phosphate) from glycolysis is used by the cytosolic enzyme glycerol-3-phosphate dehydrogenase [NAD(+)] to synthesize sn-glycerol 3-phosphate. Second, the mitochondrial outer membrane enzyme glycerol-3-phosphate acyltransferase esterifies an acyl-group to the sn-1 position of sn-glycerol 3-phosphate to form 1-acyl-sn-glycerol 3-phosphate (lysophosphatidic acid or LPA). Third, the enzyme 1-acyl-sn-glycerol-3-phosphate acyltransferase converts LPA into phosphatidic acid (PA or 1,2-diacyl-sn-glycerol 3-phosphate) by esterifying an acyl-group to the sn-2 position of the glycerol backbone. PA is then transferred to the inner mitochondrial membrane to continue cardiolipin synthesis. Fourth, magnesium-dependent phosphatidate cytidylyltransferase catalyzes the conversion of PA into CDP-diacylglycerol. Fifth, CDP-diacylglycerol--glycerol-3-phosphate 3-phosphatidyltransferase synthesizes phosphatidylglycerophosphate (PGP). Sixth, phosphatidylglycerophosphatase and protein-tyrosine phosphatase dephosphorylates PGP to form phosphatidylglycerol (PG). Last, cardiolipin synthase catalyzes the synthesis of cardiolipin by transferring a phosphatidyl group from a second CDP-diacylglycerol to PG. It requires a divalent metal cation cofactor.

## References
PMID 3027100, PMID 3755721, PMID 3015943, PMID 1721057, PMID 16682971, PMID 16141072